Lysine metabolism in Limosilactobacillus ingluviei
Subsystem of Limosilactobacillus_ingluviei_MAG_02_testmultiplegenomes (TheMEMOLab/SalmonMicrobialGenomeAtlas_SMGA), a genome-scale metabolic model of Limosilactobacillus ingluviei. It holds 6 reactions and 3 genes.

1. N-acetyl-L,L-diaminopimelate deacetylase, EC 3.5.1.47
   Water + N6-Acetyl-LL-2,6-diaminoheptanedioate ⇌ LL-2,6-Diaminoheptanedioate + Acetate  (cytosol)
   Genes: Limosilactobacillus_ingluviei_MAG_02__testmultiplegenomes.RAST.CDS.1222

2. dihydrodipicolinate synthase
   L-Aspartate 4-semialdehyde + Pyruvate → 2,3-Dihydrodipicolinate + 2 Water + proton  (cytosol)
   Genes: Limosilactobacillus_ingluviei_MAG_02__testmultiplegenomes.RAST.CDS.1223

3. dihydrodipicolinate reductase (NADPH), EC 1.3.1.26
   2,3-Dihydrodipicolinate + proton + Nicotinamide adenine dinucleotide phosphate - reduced → Nicotinamide adenine dinucleotide phosphate + 2,3,4,5-Tetrahydrodipicolinate  (cytosol)
   Genes: Limosilactobacillus_ingluviei_MAG_02__testmultiplegenomes.RAST.CDS.1224

4. diaminopimelate dehydrogenase
   2 proton + Nicotinamide adenine dinucleotide phosphate - reduced + Ammonium + 2,3,4,5-Tetrahydrodipicolinate → meso-2,6-Diaminoheptanedioate + Nicotinamide adenine dinucleotide phosphate  (cytosol)

5. 2,3,4,5-Tetrahydrodipicolinate:NAD+ oxidoreductase
   Nicotinamide adenine dinucleotide + 2,3,4,5-Tetrahydrodipicolinate ⇌ 2,3-Dihydrodipicolinate + proton + Nicotinamide adenine dinucleotide - reduced  (cytosol)
   Genes: Limosilactobacillus_ingluviei_MAG_02__testmultiplegenomes.RAST.CDS.1224

6. L-2-Amino-6-oxopimelate conversion to 2,3,4,5-Tetrahydrodipicolinate (spontaneous)
   L-2-Amino-6-oxopimelate → Water + proton + 2,3,4,5-Tetrahydrodipicolinate  (cytosol)

Genes: Limosilactobacillus_ingluviei_MAG_02__testmultiplegenomes.RAST.CDS.1222, Limosilactobacillus_ingluviei_MAG_02__testmultiplegenomes.RAST.CDS.1224, Limosilactobacillus_ingluviei_MAG_02__testmultiplegenomes.RAST.CDS.1223